A KEGG organism pathway
Organism: Escherichia coli W (Prokaryotes > Bacteria > Enterobacteria > Escherichia)
Genes are placed on KEGG's reference pathway by orthology. The organism may not use every step.

Reaction sequence 1:
(1) L-Aspartate => 4-Phospho-L-aspartate. ATP + L-Aspartate <=> ADP + 4-Phospho-L-aspartate (R00480, EC 2.7.2.4). Catalysed by aspartate kinase: lysC (WFL_21325); bifunctional aspartokinase / homoserine dehydrogenase 1: thrA (WFL_00010); bifunctional aspartokinase / homoserine dehydrogenase 2: metL (WFL_20955).
(2) 4-Phospho-L-aspartate => L-Aspartate 4-semialdehyde. L-Aspartate 4-semialdehyde + Orthophosphate + NADP+ <=> 4-Phospho-L-aspartate + NADPH + H+ (R02291, EC 1.2.1.11). Catalysed by aspartate-semialdehyde dehydrogenase: asd (WFL_18045).
(3) L-Aspartate 4-semialdehyde <=> L-Homoserine. L-Homoserine + NAD+ <=> L-Aspartate 4-semialdehyde + NADH + H+ (R01773, EC 1.1.1.3). Catalysed by bifunctional aspartokinase / homoserine dehydrogenase 1: thrA; bifunctional aspartokinase / homoserine dehydrogenase 2: metL. Alternatively: L-Homoserine + NADP+ <=> L-Aspartate 4-semialdehyde + NADPH + H+ (R01775, EC 1.1.1.3). Catalysed by bifunctional aspartokinase / homoserine dehydrogenase 1: thrA; bifunctional aspartokinase / homoserine dehydrogenase 2: metL.
(4) L-Homoserine => O-Phospho-L-homoserine. ATP + L-Homoserine <=> ADP + O-Phospho-L-homoserine (R01771, EC 2.7.1.39). Catalysed by homoserine kinase: thrB (WFL_00015).
(5) O-Phospho-L-homoserine => L-Threonine. O-Phospho-L-homoserine + H2O <=> L-Threonine + Orthophosphate (R01466, EC 4.2.3.1). Catalysed by threonine synthase: thrC (WFL_00020).

Reaction sequence 2:
(1) 3-Phospho-D-glycerate <=> 3-Phosphonooxypyruvate. 3-Phospho-D-glycerate + NAD+ <=> 3-Phosphonooxypyruvate + NADH + H+ (R01513, EC 1.1.1.95). Catalysed by D-3-phosphoglycerate dehydrogenase / 2-oxoglutarate reductase: serA (WFL_15465).
(2) 3-Phosphonooxypyruvate <=> O-Phospho-L-serine. O-Phospho-L-serine + 2-Oxoglutarate <=> 3-Phosphonooxypyruvate + L-Glutamate (R04173, EC 2.6.1.52). Catalysed by phosphoserine aminotransferase: serC (WFL_04945).
(3) O-Phospho-L-serine => L-Serine. O-Phospho-L-serine + H2O <=> L-Serine + Orthophosphate (R00582, EC 3.1.3.3). Catalysed by phosphoserine phosphatase: serB (WFL_23135).

Reaction sequence 3:
(1) Choline => Betaine aldehyde. Choline + Acceptor <=> Betaine aldehyde + Reduced acceptor (R01025, EC 1.1.99.1). Catalysed by choline dehydrogenase: betA (WFL_01890).
(2) Betaine aldehyde => Betaine. Betaine aldehyde + NAD+ + H2O <=> Betaine + NADH + 2 H+ (R02565, EC 1.2.1.8). Catalysed by betaine-aldehyde dehydrogenase: betB (WFL_01895). Alternatively: Betaine aldehyde + NADP+ + H2O <=> Betaine + NADPH + 2 H+ (R02566, EC 1.2.1.8). Catalysed by betaine-aldehyde dehydrogenase: betB.

Reaction sequence 4:
(1) Glycine + Lipoylprotein <=> [Protein]-S8-aminomethyldihydrolipoyllysine + CO2 (R03425, EC 1.4.4.2). Catalysed by glycine cleavage system P protein (glycine dehydrogenase): gcvP (WFL_15420).
(2) [Protein]-S8-aminomethyldihydrolipoyllysine + Tetrahydrofolate <=> Dihydrolipoylprotein + 5,10-Methylenetetrahydrofolate + Ammonia (R04125, EC 2.1.2.10). Catalysed by glycine cleavage system T protein (aminomethyltransferase): gcvT (WFL_15430).
(3) Dihydrolipoylprotein => Lipoylprotein. Dihydrolipoylprotein + NAD+ <=> Lipoylprotein + NADH + H+ (R03815, EC 1.8.1.4). Catalysed by dihydrolipoyl dehydrogenase: lpd (WFL_00555).
(4) From the substrate of step 2: Glycine + Tetrahydrofolate => Ammonia + 5,10-Methylenetetrahydrofolate. Glycine + Tetrahydrofolate + NAD+ <=> 5,10-Methylenetetrahydrofolate + Ammonia + CO2 + NADH + H+ (R01221, EC 1.4.1.27). Catalysed by glycine cleavage system P protein (glycine dehydrogenase): gcvP; dihydrolipoyl dehydrogenase: lpd; glycine cleavage system T protein (aminomethyltransferase): gcvT; glycine cleavage system H protein: gcvH (WFL_15425).

Further reactions:
Glycine <=> L-Serine. 5,10-Methylenetetrahydrofolate + Glycine + H2O <=> Tetrahydrofolate + L-Serine (R00945, EC 2.1.2.1). Catalysed by glycine hydroxymethyltransferase: glyA (WFL_13600).
L-Serine => Pyruvate. L-Serine <=> Pyruvate + Ammonia (R00220, EC 4.3.1.17, 4.3.1.19). Catalysed by L-serine dehydratase: sdaA (WFL_09745), sdaB (WFL_14690), tdcG (WFL_16525); threonine dehydratase: tdcB (WFL_16550), ilvA (WFL_19870).
L-Threonine <=> Glycine. L-Threonine <=> Glycine + Acetaldehyde (R00751, EC 4.1.2.48). Catalysed by threonine aldolase: ltaE (WFL_04765).
Glycine <=> L-2-Amino-3-oxobutanoic acid. Acetyl-CoA + Glycine <=> CoA + L-2-Amino-3-oxobutanoic acid (R00371, EC 2.3.1.29). Catalysed by glycine C-acetyltransferase: kbl (WFL_19040).
Aminoacetone => Methylglyoxal. Aminoacetone + H2O + Oxygen <=> Methylglyoxal + Ammonia + Hydrogen peroxide (R02529, EC 1.4.3.21). Catalysed by primary-amine oxidase: tynA (WFL_07425).
Glycine <=> L-Allothreonine. L-Allothreonine <=> Glycine + Acetaldehyde (R06171, EC 4.1.2.48). Catalysed by threonine aldolase: ltaE.
L-Allothreonine => L-2-Amino-3-oxobutanoic acid. L-Allothreonine + NADP+ <=> L-2-Amino-3-oxobutanoic acid + NADPH + H+ (R10851, EC 1.1.1.381). Catalysed by 3-hydroxy acid dehydrogenase / malonic semialdehyde reductase: ydfG (WFL_08205).
L-Threonine => 2-Oxobutanoate. L-Threonine <=> 2-Oxobutanoate + Ammonia (R00996, EC 4.3.1.19). Catalysed by threonine dehydratase: tdcB, ilvA.
L-Threonine => L-2-Amino-3-oxobutanoic acid. L-Threonine + NAD+ <=> L-2-Amino-3-oxobutanoic acid + NADH + H+ (R01465, EC 1.1.1.103). Catalysed by threonine 3-dehydrogenase: tdh (WFL_19035).
L-Serine <=> D-Serine (R00589, EC 5.1.1.10). Catalysed by amino-acid racemase: ygeA (WFL_15055).
D-Serine <=> Pyruvate. D-Serine <=> Pyruvate + Ammonia (R00221, EC 4.3.1.18). Catalysed by D-serine dehydratase: dsdA (WFL_12750).
L-Serine => Phosphatidylserine. CDP-diacylglycerol + L-Serine <=> CMP + Phosphatidylserine (R01800, EC 2.7.8.8). Catalysed by CDP-diacylglycerol---serine O-phosphatidyltransferase: pssA (WFL_13770).
L-Serine => L-Tryptophan. L-Serine + Indoleglycerol phosphate <=> L-Tryptophan + D-Glyceraldehyde 3-phosphate + H2O (R02722, EC 4.2.1.20). Catalysed by tryptophan synthase alpha chain: trpA (WFL_06590); tryptophan synthase beta chain: trpB (WFL_06595).
D-Glycerate <=> Hydroxypyruvate. D-Glycerate + NAD+ <=> Hydroxypyruvate + NADH + H+ (R01388, EC 1.1.1.81). Catalysed by glyoxylate/hydroxypyruvate/2-ketogluconate reductase: ghrB (WFL_18680); glyoxylate/hydroxypyruvate reductase: ghrA (WFL_05565).
D-Glycerate <=> Hydroxypyruvate. D-Glycerate + NADP+ <=> Hydroxypyruvate + NADPH + H+ (R01392, EC 1.1.1.79, 1.1.1.81). Catalysed by glyoxylate/hydroxypyruvate/2-ketogluconate reductase: ghrB; glyoxylate/hydroxypyruvate reductase: ghrA.
D-Glycerate => 2-Phospho-D-glycerate. D-Glycerate + ATP <=> 2-Phospho-D-glycerate + ADP (R08572, EC 2.7.1.165). Catalysed by glycerate 2-kinase: glxK (WFL_02900), garK (WFL_16595).
2-Phospho-D-glycerate <=> 3-Phospho-D-glycerate (R01518, EC 5.4.2.11, 5.4.2.12). Catalysed by 2,3-bisphosphoglycerate-dependent phosphoglycerate mutase: gpmA (WFL_03925); 2,3-bisphosphoglycerate-independent phosphoglycerate mutase: gpmM (WFL_19015); 2,3-bisphosphoglycerate-dependent phosphoglycerate mutase: ytjC (WFL_23170).

Name of this pathway: Glycine, serine and threonine metabolism - Escherichia coli W
KEGG pathway ell00260
Class: Metabolism > Amino acid metabolism

Modules complete in this genome:
Serine biosynthesis, glycerate-3P => serine (M00020)
Threonine biosynthesis, aspartate => homoserine => threonine (M00018)
Betaine biosynthesis, choline => betaine (M00555)
Glycine cleavage system (M00621)
